# Carbon metabolism - Halomicrobium sp. ZPS1
KEGG pathway hazp01200
Organism: Halomicrobium sp. ZPS1 (Prokaryotes > Archaea > Methanobacteriota > Halomicrobium)
Projected from a reference pathway through KEGG orthologs, so not all of it need apply to this organism.
Only part of this genome's gene assignments is listed here.
Class: Pathway map

Carbon metabolism is the most basic aspect of life. This map presents an overall view of central carbon metabolism, where the number of carbons is shown for each compound denoted by a circle, excluding a cofactor (CoA, CoM, THF, or THMPT) that is replaced by an asterisk. The map contains carbon utilization pathways of glycolysis (map00010), pentose phosphate pathway (map00030), and citrate cycle (map00020), and six known carbon fixation pathways (map00710 and map00720) as well as some pathways of methane metabolism (map00680). The six carbon fixation pathways are: (1) reductive pentose phosphate cycle (Calvin cycle) in plants and cyanobacteria that perform oxygenic photosynthesis, (2) reductive citrate cycle in photosynthetic green sulfur bacteria and some chemolithoautotrophs, (3) 3-hydroxypropionate bi-cycle in photosynthetic green nonsulfur bacteria, two variants of 4-hydroxybutyrate pathways in Crenarchaeota called (4) hydroxypropionate-hydroxybutyrate cycle and (5) dicarboxylate-hydroxybutyrate cycle, and (6) reductive acetyl-CoA pathway in methanogenic bacteria.

## Semi-phosphorylative Entner-Doudoroff pathway, gluconate => glycerate-3P (module M00308, complete in this genome)
Step 1: D-Gluconic acid => 2-Dehydro-3-deoxy-D-gluconate. D-Gluconic acid <=> 2-Dehydro-3-deoxy-D-gluconate + H2O (R01538, EC 4.2.1.140). Catalysed by gluconate/galactonate dehydratase: GBQ70_04885, GBQ70_14430.
Step 2: 2-Dehydro-3-deoxy-D-gluconate => 2-Dehydro-3-deoxy-6-phospho-D-gluconate. ATP + 2-Dehydro-3-deoxy-D-gluconate <=> ADP + 2-Dehydro-3-deoxy-6-phospho-D-gluconate (R01541, EC 2.7.1.45). Catalysed by 2-dehydro-3-deoxygluconokinase: GBQ70_05165, GBQ70_15705.
Step 3: 2-Dehydro-3-deoxy-6-phospho-D-gluconate <=> D-Glyceraldehyde 3-phosphate + Pyruvate (R05605, EC 4.1.2.14, 4.1.2.55). Catalysed by 2-dehydro-3-deoxyphosphogluconate aldolase / (4S)-4-hydroxy-2-oxoglutarate aldolase: eda (GBQ70_09310).
Step 4: D-Glyceraldehyde 3-phosphate <=> 3-Phospho-D-glyceroyl phosphate. D-Glyceraldehyde 3-phosphate + Orthophosphate + NAD+ <=> 3-Phospho-D-glyceroyl phosphate + NADH + H+ (R01061, EC 1.2.1.12, 1.2.1.59). Catalysed by glyceraldehyde 3-phosphate dehydrogenase (phosphorylating): gap (GBQ70_06440); glyceraldehyde-3-phosphate dehydrogenase (NAD(P)+) (phosphorylating): GBQ70_05770. Alternatively: D-Glyceraldehyde 3-phosphate + Orthophosphate + NADP+ <=> 3-Phospho-D-glyceroyl phosphate + NADPH + H+ (R01063, EC 1.2.1.59). Catalysed by glyceraldehyde-3-phosphate dehydrogenase (NAD(P)+) (phosphorylating): GBQ70_05770.
Step 5: 3-Phospho-D-glyceroyl phosphate <=> 3-Phospho-D-glycerate. ATP + 3-Phospho-D-glycerate <=> ADP + 3-Phospho-D-glyceroyl phosphate (R01512, EC 2.7.2.3). Catalysed by phosphoglycerate kinase: pgk (GBQ70_05795).

## Glycolysis, core module involving three-carbon compounds (module M00002, complete in this genome)
Step 1: Glycerone phosphate <=> D-Glyceraldehyde 3-phosphate. D-Glyceraldehyde 3-phosphate <=> Glycerone phosphate (R01015, EC 5.3.1.1). Catalysed by triosephosphate isomerase (TIM): tpiA (GBQ70_15000).
Step 2: D-Glyceraldehyde 3-phosphate <=> 3-Phospho-D-glyceroyl phosphate. Reaction R01061 (gap, GBQ70_05770), as in step 4 of module M00308. Alternatively: Reaction R01063 (GBQ70_05770), as in step 4 of module M00308.
Step 3: 3-Phospho-D-glyceroyl phosphate <=> 3-Phospho-D-glycerate. Reaction R01512 (pgk), as in step 5 of module M00308.
Step 4: 3-Phospho-D-glycerate <=> 2-Phospho-D-glycerate. Reaction R01518.
Step 5: 2-Phospho-D-glycerate <=> Phosphoenolpyruvate. Reaction R00658.
Step 6: Phosphoenolpyruvate => Pyruvate. ATP + Pyruvate <=> ADP + Phosphoenolpyruvate (R00200, EC 2.7.1.40). Catalysed by pyruvate kinase: pyk (GBQ70_15710).

## Citrate cycle, second carbon oxidation, 2-oxoglutarate => oxaloacetate (module M00011, complete in this genome)
Step 1: 2-Oxoglutarate + Enzyme N6-(lipoyl)lysine => [Dihydrolipoyllysine-residue succinyltransferase] S-succinyldihydrolipoyllysine. Reaction R00621 then R03316 or R01700.
Step 2: [Dihydrolipoyllysine-residue succinyltransferase] S-succinyldihydrolipoyllysine => Succinyl-CoA + Enzyme N6-(dihydrolipoyl)lysine. Reaction R02570.
Step 3: Enzyme N6-(dihydrolipoyl)lysine => Enzyme N6-(lipoyl)lysine. Enzyme N6-(dihydrolipoyl)lysine + NAD+ <=> Enzyme N6-(lipoyl)lysine + NADH + H+ (R07618, EC 1.8.1.4). Catalysed by dihydrolipoyl dehydrogenase: lpdA (GBQ70_08080).
  Alternative to steps 1-2: 2-Oxoglutarate <=> Succinyl-CoA. 2 Reduced ferredoxin + Succinyl-CoA + CO2 + 2 H+ <=> 2 Oxidized ferredoxin + 2-Oxoglutarate + CoA (R01197, EC 1.2.7.11, 1.2.7.3). Catalysed by 2-oxoglutarate/2-oxoacid ferredoxin oxidoreductase subunit alpha: GBQ70_02680; 2-oxoglutarate/2-oxoacid ferredoxin oxidoreductase subunit beta: GBQ70_02685.
Step 4: Succinyl-CoA <=> Succinate. ATP + Succinate + CoA <=> ADP + Orthophosphate + Succinyl-CoA (R00405, EC 6.2.1.5). Catalysed by succinyl-CoA synthetase alpha subunit: sucD (GBQ70_00865); succinyl-CoA synthetase beta subunit: sucC (GBQ70_00870).
Step 5: Succinate <=> Fumarate. Quinone + Succinate <=> Hydroquinone + Fumarate (R02164, EC 1.3.5.1). Catalysed by succinate dehydrogenase flavoprotein subunit: GBQ70_13550; succinate dehydrogenase iron-sulfur subunit: sdhB (GBQ70_13545); succinate dehydrogenase cytochrome b subunit: sdhC (GBQ70_13535); succinate dehydrogenase membrane anchor subunit: GBQ70_13540.
Step 6: Fumarate <=> (S)-Malate. Reaction R01082.
Step 7: (S)-Malate <=> Oxaloacetate. (S)-Malate + NAD+ <=> Oxaloacetate + NADH + H+ (R00342, EC 1.1.1.37). Catalysed by malate dehydrogenase: GBQ70_07180.

## Pentose phosphate pathway, oxidative phase, glucose-6P => ribulose-5P (module M00006, complete in this genome)
Step 1: beta-D-Glucose 6-phosphate => D-Glucono-1,5-lactone 6-phosphate. beta-D-Glucose 6-phosphate + NAD+ <=> D-Glucono-1,5-lactone 6-phosphate + NADH + H+ (R10907, EC 1.1.1.388). Catalysed by NAD+ dependent glucose-6-phosphate dehydrogenase: GBQ70_06030.
Step 2: D-Glucono-1,5-lactone 6-phosphate => 6-Phospho-D-gluconate. D-Glucono-1,5-lactone 6-phosphate + H2O <=> 6-Phospho-D-gluconate (R02035, EC 3.1.1.31). Catalysed by 6-phosphogluconolactonase: GBQ70_00465.
Step 3: 6-Phospho-D-gluconate => D-Ribulose 5-phosphate. 6-Phospho-D-gluconate + NADP+ <=> D-Ribulose 5-phosphate + CO2 + NADPH + H+ (R01528, EC 1.1.1.44). Catalysed by 6-phosphogluconate dehydrogenase: GBQ70_05315. Alternatively: 6-Phospho-D-gluconate + NAD+ <=> D-Ribulose 5-phosphate + CO2 + NADH + H+ (R10221, EC 1.1.1.343). Catalysed by 6-phosphogluconate dehydrogenase: GBQ70_05315.

## Glycine cleavage system (module M00621, complete in this genome)
Step 1: Glycine + Lipoylprotein <=> [Protein]-S8-aminomethyldihydrolipoyllysine + CO2 (R03425, EC 1.4.4.2). Catalysed by glycine cleavage system P protein (glycine dehydrogenase) subunit 1: GBQ70_12610; glycine cleavage system P protein (glycine dehydrogenase) subunit 2: GBQ70_12615.
Step 2: [Protein]-S8-aminomethyldihydrolipoyllysine + Tetrahydrofolate <=> Dihydrolipoylprotein + 5,10-Methylenetetrahydrofolate + Ammonia (R04125, EC 2.1.2.10). Catalysed by glycine cleavage system T protein (aminomethyltransferase): GBQ70_04620, gcvT (GBQ70_12595).
Step 3: Dihydrolipoylprotein => Lipoylprotein. Dihydrolipoylprotein + NAD+ <=> Lipoylprotein + NADH + H+ (R03815, EC 1.8.1.4). Catalysed by dihydrolipoyl dehydrogenase: lpdA.
Step 4: From the substrate of step 2: Glycine + Tetrahydrofolate => Ammonia + 5,10-Methylenetetrahydrofolate. Glycine + Tetrahydrofolate + NAD+ <=> 5,10-Methylenetetrahydrofolate + Ammonia + CO2 + NADH + H+ (R01221, EC 1.4.1.27). Catalysed by glycine cleavage system P protein (glycine dehydrogenase) subunit 1: GBQ70_12610; glycine cleavage system P protein (glycine dehydrogenase) subunit 2: GBQ70_12615; dihydrolipoyl dehydrogenase: lpdA; glycine cleavage system T protein (aminomethyltransferase): GBQ70_04620, gcvT; glycine cleavage system H protein: gcvH (GBQ70_12600).

## Propanoyl-CoA metabolism, propanoyl-CoA => succinyl-CoA (module M00741, complete in this genome)
Step 1: Propanoyl-CoA => (S)-Methylmalonyl-CoA. ATP + Propanoyl-CoA + HCO3- <=> ADP + Orthophosphate + (S)-Methylmalonyl-CoA (R01859, EC 6.4.1.3). Catalysed by acetyl-CoA/propionyl-CoA/long-chain acyl-CoA carboxylase, biotin carboxylase, biotin carboxyl carrier protein: GBQ70_00145; acetyl-CoA/propionyl-CoA carboxylase carboxyl transferase subunit: GBQ70_00135, GBQ70_14560; acetyl-CoA/propionyl-CoA carboxylase, PccX subunit: GBQ70_14565.
Step 2: (S)-Methylmalonyl-CoA => (R)-Methylmalonyl-CoA. (R)-Methylmalonyl-CoA <=> (S)-Methylmalonyl-CoA (R02765, EC 5.1.99.1). Catalysed by methylmalonyl-CoA/ethylmalonyl-CoA epimerase: mce (GBQ70_01715).
Step 3: (R)-Methylmalonyl-CoA <=> Succinyl-CoA (R00833, EC 5.4.99.2). Catalysed by methylmalonyl-CoA mutase, N-terminal domain: GBQ70_01725, GBQ70_13985; methylmalonyl-CoA mutase, C-terminal domain: GBQ70_01315.

## Cysteine biosynthesis, serine => cysteine (module M00021, complete in this genome)
Step 1: L-Serine => O-Acetyl-L-serine. L-Serine + Acetyl-CoA <=> O-Acetyl-L-serine + CoA (R00586, EC 2.3.1.30). Catalysed by serine O-acetyltransferase: cysE (GBQ70_13520).
Step 2: O-Acetyl-L-serine + Hydrogen sulfide => L-Cysteine. O-Acetyl-L-serine + Hydrogen sulfide <=> L-Cysteine + Acetate (R00897, EC 2.5.1.47). Catalysed by cysteine synthase: GBQ70_14700.

## Citrate cycle, first carbon oxidation, oxaloacetate => 2-oxoglutarate (module M00010, complete in this genome)
Step 1: Oxaloacetate + Acetyl-CoA <=> Citrate. Citrate + CoA <=> Acetyl-CoA + H2O + Oxaloacetate (R00351, EC 2.3.3.1). Catalysed by citrate synthase: GBQ70_07360.
Step 2: Citrate => Isocitrate. Citrate <=> cis-Aconitate + H2O (R01325, EC 4.2.1.3). Catalysed by aconitate hydratase: GBQ70_06135. Then: Isocitrate <=> cis-Aconitate + H2O (R01900, EC 4.2.1.3). Catalysed by aconitate hydratase: GBQ70_06135. Alternatively: Citrate <=> Isocitrate (R01324, EC 4.2.1.3). Catalysed by aconitate hydratase: GBQ70_06135.
Step 3: Isocitrate => 2-Oxoglutarate. Reaction R01899 then R00268 or R00267 or R00709.

## Reductive pentose phosphate cycle (Calvin cycle) (module M00165, partly present)
Step 1: CO2 + D-Ribulose 1,5-bisphosphate => 3-Phospho-D-glycerate. D-Ribulose 1,5-bisphosphate + CO2 + H2O <=> 2 3-Phospho-D-glycerate (R00024, EC 4.1.1.39). Catalysed by ribulose-bisphosphate carboxylase large chain: rbcL (GBQ70_01130).
Step 2: 3-Phospho-D-glycerate <=> 3-Phospho-D-glyceroyl phosphate. Reaction R01512 (pgk), as in step 5 of module M00308.
Step 3: 3-Phospho-D-glyceroyl phosphate <=> D-Glyceraldehyde 3-phosphate. Reaction R01061 (gap, GBQ70_05770), as in step 4 of module M00308. Alternatively: Reaction R01063 (GBQ70_05770), as in step 4 of module M00308.
Step 4: D-Glyceraldehyde 3-phosphate <=> Glycerone phosphate. Reaction R01015 (tpiA), as in step 1 of module M00002.
Step 5: D-Glyceraldehyde 3-phosphate + Glycerone phosphate <=> D-Fructose 1,6-bisphosphate. D-Fructose 1,6-bisphosphate <=> Glycerone phosphate + D-Glyceraldehyde 3-phosphate (R01068, EC 4.1.2.13). Catalysed by fructose-bisphosphate aldolase, class I: GBQ70_00605, GBQ70_01830; fructose-bisphosphate aldolase / 2-amino-3,7-dideoxy-D-threo-hept-6-ulosonate synthase: GBQ70_02445.
Step 6: D-Fructose 1,6-bisphosphate => D-Fructose 6-phosphate. D-Fructose 1,6-bisphosphate + H2O <=> D-Fructose 6-phosphate + Orthophosphate (R00762, EC 3.1.3.11). Catalysed by fructose-1,6-bisphosphatase I: GBQ70_01835.
Step 7: D-Fructose 6-phosphate + D-Glyceraldehyde 3-phosphate <=> D-Erythrose 4-phosphate + D-Xylulose 5-phosphate. Reaction R01067.
Step 8: D-Erythrose 4-phosphate + Glycerone phosphate => Sedoheptulose 1,7-bisphosphate. Sedoheptulose 1,7-bisphosphate <=> Glycerone phosphate + D-Erythrose 4-phosphate (R01829, EC 4.1.2.13). Catalysed by fructose-bisphosphate aldolase, class I: GBQ70_00605, GBQ70_01830.
Step 9: From the product of step 7: D-Erythrose 4-phosphate + D-Fructose 6-phosphate <=> Sedoheptulose 7-phosphate + D-Glyceraldehyde 3-phosphate. Reaction R08575.
Step 10: From the product of step 8: Sedoheptulose 1,7-bisphosphate => Sedoheptulose 7-phosphate. Reaction R01845.
Step 11: Sedoheptulose 7-phosphate + D-Glyceraldehyde 3-phosphate <=> D-Ribose 5-phosphate + D-Xylulose 5-phosphate. Reaction R01641.
Step 12: D-Ribose 5-phosphate <=> D-Ribulose 5-phosphate (R01056, EC 5.3.1.6). Catalysed by ribose 5-phosphate isomerase A: rpiA (GBQ70_08840).
Step 13: From the product of step 11: D-Xylulose 5-phosphate <=> D-Ribulose 5-phosphate. Reaction R01529.
Step 14: D-Ribulose 5-phosphate => D-Ribulose 1,5-bisphosphate. Reaction R01523.

## Glycolysis (Embden-Meyerhof pathway), glucose => pyruvate (module M00001, partly present)
Step 1: alpha-D-Glucose => alpha-D-Glucose 6-phosphate. ATP + alpha-D-Glucose <=> ADP + alpha-D-Glucose 6-phosphate (R01786, EC 2.7.1.2). Catalysed by glucokinase: GBQ70_13440, GBQ70_15715.
Step 2: alpha-D-Glucose 6-phosphate <=> D-Fructose 6-phosphate (R13199, EC 5.3.1.9). Catalysed by glucose-6-phosphate isomerase: GBQ70_09745.
Step 3: D-Fructose 6-phosphate => D-Fructose 1,6-bisphosphate. Reaction R00756 or R05805.
Step 4: D-Fructose 1,6-bisphosphate <=> Glycerone phosphate + D-Glyceraldehyde 3-phosphate. Reaction R01068 (GBQ70_00605, GBQ70_01830, GBQ70_02445), as in step 5 of module M00165.
Step 5: Glycerone phosphate <=> D-Glyceraldehyde 3-phosphate. Reaction R01015 (tpiA), as in step 1 of module M00002.
Step 6: D-Glyceraldehyde 3-phosphate <=> 3-Phospho-D-glyceroyl phosphate. Reaction R01061 (gap, GBQ70_05770), as in step 4 of module M00308. Alternatively: Reaction R01063 (GBQ70_05770), as in step 4 of module M00308.
Step 7: 3-Phospho-D-glyceroyl phosphate <=> 3-Phospho-D-glycerate. Reaction R01512 (pgk), as in step 5 of module M00308.
Step 8: 3-Phospho-D-glycerate <=> 2-Phospho-D-glycerate. Reaction R01518.
Step 9: 2-Phospho-D-glycerate <=> Phosphoenolpyruvate. Reaction R00658.
Step 10: Phosphoenolpyruvate => Pyruvate. Reaction R00200 (pyk), as in step 6 of module M00002.

## Methylaspartate cycle (module M00740, partly present)
Step 1: Oxaloacetate + Acetyl-CoA <=> Citrate. Reaction R00351 (GBQ70_07360), as in step 1 of module M00010.
Step 2: Citrate => cis-Aconitate. Reaction R01325 (GBQ70_06135), as in step 2 of module M00010.
Step 3: cis-Aconitate => Isocitrate. Reaction R01900 (GBQ70_06135), as in step 2 of module M00010.
Step 4: Isocitrate => Oxalosuccinate. Reaction R01899.
Step 5: Oxalosuccinate => 2-Oxoglutarate. Reaction R00268.
Step 6: 2-Oxoglutarate <=> L-Glutamate. L-Glutamate + NADP+ + H2O <=> 2-Oxoglutarate + Ammonia + NADPH + H+ (R00248, EC 1.4.1.3). Catalysed by glutamate dehydrogenase (NAD(P)+): GBQ70_02910.
Step 7: L-Glutamate => L-threo-3-Methylaspartate. L-threo-3-Methylaspartate <=> L-Glutamate (R00262, EC 5.4.99.1). Catalysed by methylaspartate mutase sigma subunit: GBQ70_02175; methylaspartate mutase epsilon subunit: GBQ70_02180.
Step 8: L-threo-3-Methylaspartate => Mesaconate. L-threo-3-Methylaspartate <=> Mesaconate + Ammonia (R03696, EC 4.3.1.2). Catalysed by methylaspartate ammonia-lyase: GBQ70_02185.
Step 9: Mesaconate => 2-Methylfumaryl-CoA. Succinyl-CoA + Mesaconate <=> Succinate + 2-Methylfumaryl-CoA (R10904, EC 2.8.3.26). Catalysed by succinyl-CoA:mesaconate CoA transferase: GBQ70_02170.
Step 10: 2-Methylfumaryl-CoA <=> L-erythro-3-Methylmalyl-CoA. L-erythro-3-Methylmalyl-CoA <=> 2-Methylfumaryl-CoA + H2O (R05076, EC 4.2.1.148). Catalysed by 2-methylfumaryl-CoA hydratase: GBQ70_02190.
Step 11: L-erythro-3-Methylmalyl-CoA <=> Glyoxylate. Propanoyl-CoA + Glyoxylate <=> L-erythro-3-Methylmalyl-CoA (R00934, EC 4.1.3.24). Catalysed by beta-methylmalyl-CoA/(S)-malyl-CoA lyase: GBQ70_02195.
Step 12: Glyoxylate + Acetyl-CoA <=> L-Malyl-CoA. Reaction R00473.
Step 13: L-Malyl-CoA => (S)-Malate. Reaction R10612.
Step 14: (S)-Malate <=> Oxaloacetate. Reaction R00342 (GBQ70_07180), as in step 7 of module M00011.

## Serine biosynthesis, glycerate-3P => serine (module M00020, partly present)
Step 1: 3-Phospho-D-glycerate => 3-Phosphonooxypyruvate. 3-Phospho-D-glycerate + NAD+ <=> 3-Phosphonooxypyruvate + NADH + H+ (R01513, EC 1.1.1.95). Catalysed by D-3-phosphoglycerate dehydrogenase / 2-oxoglutarate reductase: GBQ70_04285, GBQ70_07135.
Step 2: 3-Phosphonooxypyruvate => O-Phospho-L-serine. Reaction R04173.
Step 3: O-Phospho-L-serine => L-Serine. O-Phospho-L-serine + H2O <=> L-Serine + Orthophosphate (R00582, EC 3.1.3.3). Catalysed by phosphoserine phosphatase: serB (GBQ70_07265).

## Further reactions
  Acetyl-CoA => Malonyl-CoA. ATP + Acetyl-CoA + HCO3- <=> ADP + Orthophosphate + Malonyl-CoA (R00742, EC 6.4.1.2). Catalysed by acetyl-CoA/propionyl-CoA/long-chain acyl-CoA carboxylase, biotin carboxylase, biotin carboxyl carrier protein: GBQ70_00145; acetyl-CoA/propionyl-CoA carboxylase carboxyl transferase subunit: GBQ70_00135, GBQ70_14560; acetyl-CoA/propionyl-CoA carboxylase, PccX subunit: GBQ70_14565.
  Acetoacetyl-CoA <=> Acetyl-CoA. 2 Acetyl-CoA <=> CoA + Acetoacetyl-CoA (R00238, EC 2.3.1.9). Catalysed by acetyl-CoA C-acetyltransferase: GBQ70_01335, GBQ70_14575.
  Acetyl-CoA <=> Pyruvate. 2 Reduced ferredoxin + Acetyl-CoA + CO2 + 2 H+ <=> 2 Oxidized ferredoxin + Pyruvate + CoA (R01196, EC 1.2.7.1, 1.2.7.11). Catalysed by pyruvate ferredoxin oxidoreductase alpha subunit: GBQ70_13960; 2-oxoglutarate/2-oxoacid ferredoxin oxidoreductase subunit alpha: GBQ70_02680; 2-oxoglutarate/2-oxoacid ferredoxin oxidoreductase subunit beta: GBQ70_02685.
  Pyruvate => Phosphoenolpyruvate. ATP + Pyruvate + H2O <=> AMP + Phosphoenolpyruvate + Orthophosphate (R00199, EC 2.7.9.2). Catalysed by pyruvate, water dikinase: ppsA (GBQ70_02260).
  (R)-3-Hydroxybutanoyl-CoA <=> Crotonoyl-CoA. (R)-3-Hydroxybutanoyl-CoA <=> Crotonoyl-CoA + H2O (R03027, EC 4.2.1.55). Catalysed by 3-hydroxybutyryl-CoA dehydratase: GBQ70_08090.
  (2S)-Ethylmalonyl-CoA <=> (2R)-Ethylmalonyl-CoA (R09979, EC 5.1.99.1). Catalysed by methylmalonyl-CoA/ethylmalonyl-CoA epimerase: mce.
  D-Ribulose 1,5-bisphosphate => 2-Phosphoglycolate + 3-Phospho-D-glycerate. D-Ribulose 1,5-bisphosphate + Oxygen <=> 3-Phospho-D-glycerate + 2-Phosphoglycolate (R03140, EC 4.1.1.39). Catalysed by ribulose-bisphosphate carboxylase large chain: rbcL.
  Glycine => L-Serine. 5,10-Methylenetetrahydrofolate + Glycine + H2O <=> Tetrahydrofolate + L-Serine (R00945, EC 2.1.2.1). Catalysed by glycine hydroxymethyltransferase: GBQ70_01740, GBQ70_14230.
  5,10-Methylenetetrahydromethanopterin => 5-Methyl-5,6,7,8-tetrahydromethanopterin. 5,10-Methylenetetrahydromethanopterin + Reduced coenzyme F420 <=> 5-Methyl-5,6,7,8-tetrahydromethanopterin + Coenzyme F420 (R04464, EC 1.5.98.2). Catalysed by 5,10-methylenetetrahydromethanopterin reductase: GBQ70_04985.
  Acetate => Acetyl-CoA. ATP + Acetate + CoA <=> AMP + Diphosphate + Acetyl-CoA (R00235, EC 6.2.1.1). Catalysed by acetyl-CoA synthetase: GBQ70_13430, acs (GBQ70_13995).
  3-Oxopropanoate => Acetyl-CoA. 3-Oxopropanoate + CoA + NAD+ <=> Acetyl-CoA + CO2 + NADH + H+ (R00705, EC 1.2.1.18, 1.2.1.27). Catalysed by malonate-semialdehyde dehydrogenase (acetylating) / methylmalonate-semialdehyde dehydrogenase: mmsA (GBQ70_04900).
  3-Oxopropanoate => Acetyl-CoA. 3-Oxopropanoate + CoA + NADP+ <=> Acetyl-CoA + CO2 + NADPH + H+ (R00706, EC 1.2.1.18). Catalysed by malonate-semialdehyde dehydrogenase (acetylating) / methylmalonate-semialdehyde dehydrogenase: mmsA.
  (S)-Malate <=> Pyruvate + CO2. (S)-Malate + NADP+ <=> Pyruvate + CO2 + NADPH + H+ (R00216, EC 1.1.1.40). Catalysed by malate dehydrogenase (oxaloacetate-decarboxylating)(NADP+): GBQ70_11890.
  D-Ribose 5-phosphate <=> 5-Phospho-alpha-D-ribose 1-diphosphate. ATP + D-Ribose 5-phosphate <=> AMP + 5-Phospho-alpha-D-ribose 1-diphosphate (R01049, EC 2.7.6.1). Catalysed by ribose-phosphate pyrophosphokinase: prs (GBQ70_07715).
  Pyruvate => Acetyl-CoA. Pyruvate + CoA + NAD+ <=> Acetyl-CoA + CO2 + NADH + H+ (R00209, EC 1.2.1.104). Catalysed by pyruvate dehydrogenase E1 component subunit alpha: pdhA (GBQ70_06540); dihydrolipoyl dehydrogenase: lpdA.
  2-Oxoglutarate => Succinyl-CoA. 2-Oxoglutarate + CoA + NAD+ <=> Succinyl-CoA + CO2 + NADH + H+ (R08549, EC 1.2.1.105). Catalysed by dihydrolipoyl dehydrogenase: lpdA.
  alpha-D-Glucose 6-phosphate <=> beta-D-Fructose 6-phosphate (R02740, EC 5.3.1.9). Catalysed by glucose-6-phosphate isomerase: GBQ70_09745.

## Other genes on the map
  GBQ70_14510: alcohol dehydrogenase catalytic domain-containing protein [K22969; EC 1.1.1.47]

## Modules complete in this genome
  Cysteine biosynthesis, serine => cysteine (M00021)
  Citrate cycle, first carbon oxidation, oxaloacetate => 2-oxoglutarate (M00010)
  Citrate cycle, second carbon oxidation, 2-oxoglutarate => oxaloacetate (M00011)
  Glycolysis, core module involving three-carbon compounds (M00002)
  PRPP biosynthesis, ribose-5P => PRPP (M00005)
  Pentose phosphate pathway, oxidative phase, glucose-6P => ribulose-5P (M00006)
  Propanoyl-CoA metabolism, propanoyl-CoA => succinyl-CoA (M00741)
  Glycine cleavage system (M00621)
  Semi-phosphorylative Entner-Doudoroff pathway, gluconate => glycerate-3P (M00308)
